AGORA2 Lactobacillus reuteri CF48 3A: Glycolysis/gluconeogenesis
Organism: Lactobacillus reuteri CF48 3A
22 reactions and 31 genes.
Reactions are grouped by the subsystem they have in other AGORA2 strains.

reaction | equation | compartment | EC | gene rule | PMID
ALCD2x: alcohol dehydrogenase (ethanol) | Ethanol + NAD+ <=> Acetaldehyde + H+ + NADH | cytoplasm | 1.1.1.1, 1.1.1.71 | 525341.3.peg.1712 or 525341.3.peg.575 or 525341.3.peg.689 | -
ALCD3ir: alcohol dehydrogenase (propanol) | H+ + NADH + Propanal => NAD+ + 1-Propanol | cytoplasm | 1.1.1.1, 1.1.1.2, 1.1.1.202 | - | -
ENO: Enolase | D-Glycerate 2-phosphate <=> H2O + Phosphoenolpyruvate | cytoplasm | 4.2.1.11 | 525341.3.502_3.peg | -
PYK: Pyruvate Kinase | ADP + H+ + Phosphoenolpyruvate => ATP + Pyruvate | cytoplasm | 2.7.1.40 | 525341.3.913_36.peg | -
LDH_L: L-Lactate Dehydrogenase | L-lactate + NAD+ <=> H+ + NADH + Pyruvate | cytoplasm | 1.1.1.27 | 525341.3.peg.1102 or 525341.3.peg.1617 or (525341.3.peg.387 and 525341.3.peg.652) or 525341.3.peg.683 or 525341.3.peg.783 or 525341.3.peg.948 | -
PPS: phosphoenolpyruvate synthase | ATP + H2O + Pyruvate => AMP + 2 H+ + Phosphoenolpyruvate + phosphate | cytoplasm | 2.7.9.2 | 525341.3.peg.1061 | -
GALM1r: aldose 1-epimerase (glucose), reversible | beta D-glucose <=> D-glucose | cytoplasm | 5.1.3.3 | 525341.3.peg.695 | -
HEX1: Hexokinase (D-Glucose:ATP) | ATP + D-glucose => ADP + D-Glucose 6-phosphate + H+ | cytoplasm | 2.7.1.1, 2.7.1.2 | 525341.3.peg.1832 | -
G6PI: alpha-D-Glucose 6-phosphate ketol-isomerase | D-Glucose 6-phosphate <=> beta-D-glucose 6-phosphate | cytoplasm | 5.3.1.9 | 525341.3.peg.471 | -
G6PI3: beta-D-Glucose 6-phosphate ketol-isomerase | beta-D-glucose 6-phosphate <=> D-Fructose 6-phosphate | cytoplasm | 5.3.1.9 | 525341.3.peg.471 | -
PFK: Phosphofructokinase | ATP + D-Fructose 6-phosphate => ADP + D-Fructose 1,6-bisphosphate + H+ | cytoplasm | 2.7.1.11 | - | -
FBA: Fructose-Bisphosphate Aldolase | D-Fructose 1,6-bisphosphate <=> Dihydroxyacetone phosphate + Glyceraldehyde 3-phosphate | cytoplasm | 4.1.2.13 | 525341.3.1058_5.peg | -
TPI: Triose-Phosphate Isomerase | Dihydroxyacetone phosphate <=> Glyceraldehyde 3-phosphate | cytoplasm | 5.3.1.1 | 525341.3.1059_45.peg or 525341.3.1127_45.peg or 525341.3.503_45.peg | -
GAPD: Glyceraldehyde-3-Phosphate Dehydrogenase | Glyceraldehyde 3-phosphate + NAD+ + phosphate <=> 3-Phospho-D-glyceroyl phosphate + H+ + NADH | cytoplasm | 1.2.1.12, 1.2.1.59 | 525341.3.505_11.peg | -
PGK: Phosphoglycerate Kinase | 3-Phospho-D-glycerate + ATP <=> 3-Phospho-D-glyceroyl phosphate + ADP | cytoplasm | 2.7.2.3 | 525341.3.504_30.peg | -
PGI: Glucose-6-Phosphate Isomerase | D-Glucose 6-phosphate <=> D-Fructose 6-phosphate | cytoplasm | 5.3.1.9 | 525341.3.471_27.peg | -
PGMT2: phosphoglucomutase | beta D-Glucose 1-phosphate <=> beta-D-glucose 6-phosphate | cytoplasm | 5.4.2.2 | 525341.3.peg.263 or 525341.3.peg.327 | -
PGMT: Phosphoglucomutase | D-Glucose 1-phosphate <=> D-Glucose 6-phosphate | cytoplasm | 5.4.2.2, 5.4.2.5, 5.4.2.8 | - | -
HEXb: ATPD-glucose 6-phosphotransferase | ATP + beta D-glucose => ADP + beta-D-glucose 6-phosphate + H+ | cytoplasm | 2.7.1.1 | 525341.3.peg.1832 | -
PDHbr: pyruvate dehydrogenase (dihydrolipoamide) reversible | S-Acetyldihydrolipoamide + CoA <=> Acetyl-CoA + dihydrolipoamide | cytoplasm | 2.3.1.12 | 525341.3.peg.1380 | -
PDHc: pyruvate dehydrogenase (dihydrolipoamide dehydrogenase) | dihydrolipoamide + NAD+ => H+ + lipoamide + NADH | cytoplasm | 1.8.1.4 | 525341.3.peg.1122 or 525341.3.peg.1379 | -
PGM: Phosphoglycerate Mutase | D-Glycerate 2-phosphate <=> 3-Phospho-D-glycerate | cytoplasm | 5.4.2.1, 5.4.2.11, 5.4.2.12 | 525341.3.1716_33.peg or 525341.3.1765_33.peg or 525341.3.435_33.peg | -

Genes: 525341.3.peg.1712, 525341.3.peg.575, 525341.3.peg.689, 525341.3.502_3.peg, 525341.3.1058_5.peg, 525341.3.peg.471, 525341.3.peg.695, 525341.3.505_11.peg, 525341.3.peg.1832, 525341.3.peg.1102, 525341.3.peg.1617, 525341.3.peg.387, 525341.3.peg.652, 525341.3.peg.683, 525341.3.peg.783, 525341.3.peg.948, 525341.3.peg.1380, 525341.3.peg.1122, 525341.3.peg.1379, 525341.3.471_27.peg, 525341.3.504_30.peg, 525341.3.1716_33.peg, 525341.3.1765_33.peg, 525341.3.435_33.peg, 525341.3.peg.263, 525341.3.peg.327, 525341.3.peg.1061, 525341.3.913_36.peg, 525341.3.1059_45.peg, 525341.3.1127_45.peg, 525341.3.503_45.peg